agita_genomic (mishakula-group/Dechloromonas_agitata_GSM): fatty acid elongation -- saturated
Organism: an organism or community that the file does not name
60 reactions and 11 genes.

- (R)-3-Hydroxybutanoyl-[acyl-carrier protein]-c0 -> H2O-c0 + But-2-enoyl-[acyl-carrier protein]-c0 in the cytosol. (3R)-3-Hydroxybutanoyl-[acyl-carrier-protein] hydro-lyase (EC 4.2.1.59, 4.2.1.58, 4.2.1.60, 4.2.1.61), encoded by NZ_KI912532_1_2838980_2838549.
- H+-c0 + NADH-c0 + But-2-enoyl-[acyl-carrier protein]-c0 -> NAD-c0 + Butyryl-ACP in the cytosol. Butyryl-[acyl-carrier protein]:malonyl-CoA C-acyltransferase(decarboxylating, oxoacyl- and enoyl-reducing) (EC 1.3.1.9), encoded by NZ_KI912532_1_1936474_1935722 or NZ_KI912532_1_2278586_2280244 or NZ_KI912532_1_2784610_2785392 or NZ_KI912532_1_3248902_3250452 or NZ_KI912532_1_615450_613840.
- H+-c0 + Butyryl-ACP + Malonyl-acyl-carrierprotein--c0 -> CO2-c0 + 3-Oxohexanoyl-[acp]-c0 + ACP-c0 in the cytosol. butyryl-[acyl-carrier protein]:malonyl-[acyl-carrier-protein] C-acyltransferase (decarboxylating) (EC 2.3.1.179, 2.3.1.41), encoded by NZ_KI912532_1_2278586_2280244 or NZ_KI912532_1_2698540_2699496 or NZ_KI912532_1_2701574_2702806 or NZ_KI912532_1_3248902_3250452 or NZ_KI912532_1_615450_613840 or NZ_KI912532_1_937636_936392.
- NADP-c0 + D-3-Hydroxyhexanoyl-[acp]-c0 <-> H+-c0 + NADPH-c0 + 3-Oxohexanoyl-[acp]-c0 in the cytosol. (3R)-3-Hydroxyhexanoyl-[acyl-carrier-protein]:NADP+ oxidoreductase (EC 1.1.1.100), encoded by NZ_KI912532_1_1567951_1567211 or NZ_KI912532_1_2278586_2280244 or NZ_KI912532_1_2700445_2701182 or NZ_KI912532_1_3248902_3250452 or NZ_KI912532_1_615450_613840.
- H+-c0 + NADH-c0 + (2E)-Tetradecenoyl-[acp]-c0 -> NAD-c0 + Myristoyl-ACP in the cytosol. Tetradecanoyl-[acyl-carrier protein]:malonyl-CoA C-acyltransferase(decarboxylating, oxoacyl- and enoyl-reducing) (EC 1.3.1.9), encoded by NZ_KI912532_1_1936474_1935722 or NZ_KI912532_1_2278586_2280244 or NZ_KI912532_1_2784610_2785392 or NZ_KI912532_1_3248902_3250452 or NZ_KI912532_1_615450_613840.
- H+-c0 + Myristoyl-ACP + Malonyl-acyl-carrierprotein--c0 -> CO2-c0 + 3-oxohexadecanoyl-acp-c0 + ACP-c0 in the cytosol. Tetradecanoyl-[acyl-carrier protein]:malonyl-[acyl-carrier-protein] C-acyltransferase (decarboxylating) (EC 2.3.1.179, 2.3.1.41), encoded by NZ_KI912532_1_2278586_2280244 or NZ_KI912532_1_2698540_2699496 or NZ_KI912532_1_2701574_2702806 or NZ_KI912532_1_3248902_3250452 or NZ_KI912532_1_615450_613840 or NZ_KI912532_1_937636_936392.
- NADP-c0 + R-3-hydroxypalmitoyl-acyl-carrierprotein--c0 <-> H+-c0 + NADPH-c0 + 3-oxohexadecanoyl-acp-c0 in the cytosol. (3R)-3-Hydroxypalmitoyl-[acyl-carrier-protein]:NADP+ oxidoreductase (EC 1.1.1.100), encoded by NZ_KI912532_1_1567951_1567211 or NZ_KI912532_1_2278586_2280244 or NZ_KI912532_1_2700445_2701182 or NZ_KI912532_1_3248902_3250452 or NZ_KI912532_1_615450_613840.
- H+-c0 + NADH-c0 + (2E)-Dodecenoyl-[acp]-c0 -> NAD-c0 + Dodecanoyl-ACP in the cytosol. Dodecanoyl-[acyl-carrier protein]:malonyl-CoA C-acyltransferase(decarboxylating, oxoacyl- and enoyl-reducing) (EC 1.3.1.9), encoded by NZ_KI912532_1_1936474_1935722 or NZ_KI912532_1_2278586_2280244 or NZ_KI912532_1_2784610_2785392 or NZ_KI912532_1_3248902_3250452 or NZ_KI912532_1_615450_613840.
- H+-c0 + Dodecanoyl-ACP + Malonyl-acyl-carrierprotein--c0 -> CO2-c0 + 3-oxotetradecanoyl-acp-c0 + ACP-c0 in the cytosol. dodecanoyl-[acyl-carrier-protein]:malonyl-[acyl-carrier-protein] C-acyltransferase (decarboxylating) (EC 2.3.1.179, 2.3.1.41), encoded by NZ_KI912532_1_2278586_2280244 or NZ_KI912532_1_2698540_2699496 or NZ_KI912532_1_2701574_2702806 or NZ_KI912532_1_3248902_3250452 or NZ_KI912532_1_615450_613840 or NZ_KI912532_1_937636_936392.
- NADP-c0 + (R)-3-Hydroxytetradecanoyl-[acyl-carrier-protein]-c0 <-> H+-c0 + NADPH-c0 + 3-oxotetradecanoyl-acp-c0 in the cytosol. (3R)-3-Hydroxytetradecanoyl-[acyl-carrier-protein]:NADP+ oxidoreductase (EC 1.1.1.100), encoded by NZ_KI912532_1_1567951_1567211 or NZ_KI912532_1_2278586_2280244 or NZ_KI912532_1_2700445_2701182 or NZ_KI912532_1_3248902_3250452 or NZ_KI912532_1_615450_613840.
- H+-c0 + NADH-c0 + (2E)-Octenoyl-[acp]-c0 -> NAD-c0 + Octanoyl-ACP in the cytosol. Octanoyl-[acyl-carrier protein]:malonyl-CoA C-acyltransferase(decarboxylating, oxoacyl- and enoyl-reducing) (EC 1.3.1.9), encoded by NZ_KI912532_1_1936474_1935722 or NZ_KI912532_1_2278586_2280244 or NZ_KI912532_1_2784610_2785392 or NZ_KI912532_1_3248902_3250452 or NZ_KI912532_1_615450_613840.
- H+-c0 + Octanoyl-ACP + Malonyl-acyl-carrierprotein--c0 -> CO2-c0 + 3-oxodecanoyl-acp-c0 + ACP-c0 in the cytosol. Octanoyl-[acyl-carrier protein]:malonyl-[acyl-carrier-protein] C-acyltransferase (decarboxylating) (EC 2.3.1.179, 2.3.1.41), encoded by NZ_KI912532_1_2278586_2280244 or NZ_KI912532_1_2698540_2699496 or NZ_KI912532_1_2701574_2702806 or NZ_KI912532_1_3248902_3250452 or NZ_KI912532_1_615450_613840 or NZ_KI912532_1_937636_936392.
- H+-c0 + NADPH-c0 + 3-oxodecanoyl-acp-c0 -> NADP-c0 + (R)-3-Hydroxydecanoyl-[acyl-carrier protein]-c0 in the cytosol. (3R)-3-Hydroxydecanoyl-[acyl-carrier-protein]:NADP+ oxidoreductase (EC 1.1.1.100), encoded by NZ_KI912532_1_1567951_1567211 or NZ_KI912532_1_2278586_2280244 or NZ_KI912532_1_2700445_2701182 or NZ_KI912532_1_3248902_3250452 or NZ_KI912532_1_615450_613840.
- (R)-3-Hydroxydecanoyl-[acyl-carrier protein]-c0 <-> H2O-c0 + (2E)-Decenoyl-[acp]-c0 in the cytosol. (3R)-3-Hydroxybutanoyl-[acyl-carrier-protein] hydro-lyase (EC 2.3.1.86), encoded by NZ_KI912532_1_2278586_2280244 or NZ_KI912532_1_2838980_2838549 or NZ_KI912532_1_3248902_3250452 or NZ_KI912532_1_615450_613840.
- D-3-Hydroxyhexanoyl-[acp]-c0 <-> H2O-c0 + (2E)-Hexenoyl-[acp]-c0 in the cytosol. (3R)-3-Hydroxybutanoyl-[acyl-carrier-protein] hydro-lyase (EC 2.3.1.86), encoded by NZ_KI912532_1_2278586_2280244 or NZ_KI912532_1_2838980_2838549 or NZ_KI912532_1_3248902_3250452 or NZ_KI912532_1_615450_613840.
- R-3-hydroxypalmitoyl-acyl-carrierprotein--c0 <-> H2O-c0 + (2E)-Hexadecenoyl-[acp]-c0 in the cytosol. (3R)-3-Hydroxypalmitoyl-[acyl-carrier-protein] hydro-lyase (EC 2.3.1.86), encoded by NZ_KI912532_1_2278586_2280244 or NZ_KI912532_1_2838980_2838549 or NZ_KI912532_1_3248902_3250452 or NZ_KI912532_1_615450_613840.
- (R)-3-Hydroxytetradecanoyl-[acyl-carrier-protein]-c0 <-> H2O-c0 + (2E)-Tetradecenoyl-[acp]-c0 in the cytosol. (3R)-3-Hydroxypalmitoyl-[acyl-carrier-protein] hydro-lyase (EC 2.3.1.86), encoded by NZ_KI912532_1_2278586_2280244 or NZ_KI912532_1_2838980_2838549 or NZ_KI912532_1_3248902_3250452 or NZ_KI912532_1_615450_613840.
- R-3-hydroxypalmitoyl-acyl-carrierprotein--c0 <-> H2O-c0 + 2-Hexadecenoyl-[acyl-carrier protein] in the cytosol. (3R)-3-Hydroxypalmitoyl-[acyl-carrier protein] hydro-lyase (EC 4.2.1.59, 4.2.1.58, 4.2.1.60, 4.2.1.61), encoded by NZ_KI912532_1_2838980_2838549.
- (R)-3-Hydroxyacyl-[acyl-carrier protein]-c0 <-> H2O-c0 + But-2-enoyl-[acyl-carrier protein]-c0 in the cytosol. 3-hydroxyacyl-[acyl-carrier-protein] dehydratase (n-C4:0) (EC 4.2.1.59, 4.2.1.58, 4.2.1.60, 4.2.1.61), encoded by NZ_KI912532_1_2838980_2838549.
- H+-c0 + NADPH-c0 + But-2-enoyl-[acyl-carrier protein]-c0 -> NADP-c0 + Butyryl-ACP in the cytosol. Butyryl-[acyl-carrier protein]:malonyl-CoA C-acyltransferase(decarboxylating, oxoacyl- and enoyl-reducing and thioester-hydrolysing) (EC 1.3.1.10, 1.3.1.104, 1.3.1.39), encoded by NZ_KI912532_1_2784610_2785392.
- NADP-c0 + (R)-3-Hydroxybutanoyl-[acyl-carrier protein]-c0 <-> H+-c0 + NADPH-c0 + Acetoacetyl-ACP-c0 in the cytosol. (3R)-3-Hydroxybutanoyl-[acyl-carrier protein]:NADP+ oxidoreductase (EC 1.1.1.100), encoded by NZ_KI912532_1_1567951_1567211 or NZ_KI912532_1_2278586_2280244 or NZ_KI912532_1_2700445_2701182 or NZ_KI912532_1_3248902_3250452 or NZ_KI912532_1_615450_613840.
- H+-c0 + NADH-c0 + (2E)-Hexenoyl-[acp]-c0 -> NAD-c0 + Hexanoyl-ACP in the cytosol. Hexanoyl-[acyl-carrier protein]:malonyl-CoA C-acyltransferase(decarboxylating, oxoacyl- and enoyl-reducing) (EC 1.3.1.9), encoded by NZ_KI912532_1_1936474_1935722 or NZ_KI912532_1_2278586_2280244 or NZ_KI912532_1_2784610_2785392 or NZ_KI912532_1_3248902_3250452 or NZ_KI912532_1_615450_613840.
- H+-c0 + Hexanoyl-ACP + Malonyl-acyl-carrierprotein--c0 -> CO2-c0 + 3-oxooctanoyl-acp-c0 + ACP-c0 in the cytosol. hexanoyl-[acyl-carrier protein]:malonyl-[acyl-carrier-protein] C-acyltransferase (decarboxylating) (EC 2.3.1.179, 2.3.1.41), encoded by NZ_KI912532_1_2278586_2280244 or NZ_KI912532_1_2698540_2699496 or NZ_KI912532_1_2701574_2702806 or NZ_KI912532_1_3248902_3250452 or NZ_KI912532_1_615450_613840 or NZ_KI912532_1_937636_936392.
- NADP-c0 + (R)-3-Hydroxyoctanoyl-[acyl-carrier protein]-c0 <-> H+-c0 + NADPH-c0 + 3-oxooctanoyl-acp-c0 in the cytosol. (3R)-3-Hydroxyoctanoyl-[acyl-carrier-protein]:NADP+ oxidoreductase (EC 1.1.1.100), encoded by NZ_KI912532_1_1567951_1567211 or NZ_KI912532_1_2278586_2280244 or NZ_KI912532_1_2700445_2701182 or NZ_KI912532_1_3248902_3250452 or NZ_KI912532_1_615450_613840.
- H+-c0 + NADH-c0 + (2E)-Decenoyl-[acp]-c0 -> NAD-c0 + Decanoyl-ACP in the cytosol. Decanoyl-[acyl-carrier protein]:malonyl-CoA C-acyltransferase(decarboxylating, oxoacyl- and enoyl-reducing) (EC 1.3.1.9), encoded by NZ_KI912532_1_1936474_1935722 or NZ_KI912532_1_2278586_2280244 or NZ_KI912532_1_2784610_2785392 or NZ_KI912532_1_3248902_3250452 or NZ_KI912532_1_615450_613840.
- H+-c0 + Decanoyl-ACP + Malonyl-acyl-carrierprotein--c0 -> CO2-c0 + 3-oxododecanoyl-acp-c0 + ACP-c0 in the cytosol. Decanoyl-[acyl-carrier protein]:malonyl-[acyl-carrier-protein] C-acyltransferase (decarboxylating) (EC 2.3.1.179, 2.3.1.41), encoded by NZ_KI912532_1_2278586_2280244 or NZ_KI912532_1_2698540_2699496 or NZ_KI912532_1_2701574_2702806 or NZ_KI912532_1_3248902_3250452 or NZ_KI912532_1_615450_613840 or NZ_KI912532_1_937636_936392.
- NADP-c0 + D-3-Hydroxydodecanoyl-[acp]-c0 <-> H+-c0 + NADPH-c0 + 3-oxododecanoyl-acp-c0 in the cytosol. (3R)-3-Hydroxydodecanoyl-[acyl-carrier-protein]:NADP+ oxidoreductase (EC 1.1.1.100), encoded by NZ_KI912532_1_1567951_1567211 or NZ_KI912532_1_2278586_2280244 or NZ_KI912532_1_2700445_2701182 or NZ_KI912532_1_3248902_3250452 or NZ_KI912532_1_615450_613840.
- H+-c0 + Malonyl-acyl-carrierprotein--c0 + Acetyl-ACP-c0 -> CO2-c0 + Acetoacetyl-ACP-c0 + ACP-c0 in the cytosol. Acyl-[acyl-carrier-protein]:malonyl-[acyl-carrier-protein] C-acyltransferase (decarboxylating) (EC 2.3.1.179, 2.3.1.41), encoded by NZ_KI912532_1_2278586_2280244 or NZ_KI912532_1_2698540_2699496 or NZ_KI912532_1_2701574_2702806 or NZ_KI912532_1_3248902_3250452 or NZ_KI912532_1_615450_613840 or NZ_KI912532_1_937636_936392.
- H+-c0 + NADPH-c0 + (2E)-Octenoyl-[acp]-c0 -> NADP-c0 + Octanoyl-ACP in the cytosol. Octanoyl-[acyl-carrier protein]:malonyl-CoA C-acyltransferase(decarboxylating, oxoacyl- and enoyl-reducing and thioester-hydrolysing) (EC 2.3.1.85, 2.3.1.86), encoded by NZ_KI912532_1_2278586_2280244 or NZ_KI912532_1_2784610_2785392 or NZ_KI912532_1_3248902_3250452 or NZ_KI912532_1_615450_613840.
- NADP-c0 + Myristoyl-ACP -> H+-c0 + NADPH-c0 + (2E)-Tetradecenoyl-[acp]-c0 in the cytosol. Tetradecanoyl-[acyl-carrier protein]:malonyl-CoA C-acyltransferase(decarboxylating, oxoacyl- and enoyl-reducing and thioester-hydrolysing) (EC 2.3.1.85, 2.3.1.86), encoded by NZ_KI912532_1_2278586_2280244 or NZ_KI912532_1_2784610_2785392 or NZ_KI912532_1_3248902_3250452 or NZ_KI912532_1_615450_613840. Closed in the default model.
- H+-c0 + NADPH-c0 + (2E)-Dodecenoyl-[acp]-c0 -> NADP-c0 + Dodecanoyl-ACP in the cytosol. Dodecanoyl-[acyl-carrier protein]: malonyl-CoA C-acyltransferase(decarboxylating, oxoacyl- and enoyl-reducing and thioester-hydrolysing) (EC 2.3.1.85, 2.3.1.86), encoded by NZ_KI912532_1_2278586_2280244 or NZ_KI912532_1_2784610_2785392 or NZ_KI912532_1_3248902_3250452 or NZ_KI912532_1_615450_613840.
- H+-c0 + NADPH-c0 + 3-oxo-cis-dodec-5-enoyl-[acyl-carrier protein]-c0 <-> NADP-c0 + (R)-3-hydroxy-cis-dodec-5-enoyl-[acyl-carrier protein]-c0 in the cytosol. 3-oxoacyl-[acyl-carrier-protein] reductase (n-C12:1) (EC 1.1.1.100), encoded by NZ_KI912532_1_1567951_1567211 or NZ_KI912532_1_2700445_2701182.
- (R)-3-hydroxy-cis-dodec-5-enoyl-[acyl-carrier protein]-c0 -> H2O-c0 + trans-3-cis-5-dodecenoyl-[acyl-carrier protein]-c0 in the cytosol. 3-hydroxyacyl-[acyl-carrier-protein] dehydratase (n-C12:1) (EC 4.2.1.59, 4.2.1.58, 4.2.1.60, 4.2.1.61), encoded by NZ_KI912532_1_2838980_2838549.
- H+-c0 + NADH-c0 + trans-3-cis-5-dodecenoyl-[acyl-carrier protein]-c0 <-> NAD-c0 + cis-dodec-5-enoyl-[acyl-carrier protein] in the cytosol. enoyl-[acyl-carrier-protein] reductase (NADH) (n-C12:1) (EC 1.3.1.9), encoded by NZ_KI912532_1_1936474_1935722 or NZ_KI912532_1_2784610_2785392.
- H+-c0 + Malonyl-acyl-carrierprotein--c0 + cis-dodec-5-enoyl-[acyl-carrier protein] -> CO2-c0 + ACP-c0 + 3-oxo-cis-myristol-7-eoyl-[acyl-carrier protein]-c0 in the cytosol. 3-oxoacyl-[acyl-carrier-protein] synthase (n-C14:1) (EC 2.3.1.179, 2.3.1.41), encoded by NZ_KI912532_1_2701574_2702806 or NZ_KI912532_1_937636_936392.
- H+-c0 + NADPH-c0 + 3-oxo-cis-myristol-7-eoyl-[acyl-carrier protein]-c0 <-> NADP-c0 + (R)-3-hydroxy-cis-myristol-7-eoyl-[acyl-carrier protein]-c0 in the cytosol. 3-oxoacyl-[acyl-carrier-protein] reductase (n-C14:1) (EC 1.1.1.100), encoded by NZ_KI912532_1_1567951_1567211 or NZ_KI912532_1_2700445_2701182.
- (R)-3-hydroxy-cis-myristol-7-eoyl-[acyl-carrier protein]-c0 -> H2O-c0 + trans-3-cis-7-myristoleoyl-[acyl-carrier protein]-c0 in the cytosol. 3-hydroxyacyl-[acyl-carrier-protein] dehydratase (n-C14:1) (EC 4.2.1.59, 4.2.1.58, 4.2.1.60, 4.2.1.61), encoded by NZ_KI912532_1_2838980_2838549.
- H+-c0 + NADH-c0 + trans-3-cis-7-myristoleoyl-[acyl-carrier protein]-c0 <-> NAD-c0 + Tetradecenoyl-ACP in the cytosol. enoyl-[acyl-carrier-protein] reductase (NADH) (n-C14:1) (EC 1.3.1.9), encoded by NZ_KI912532_1_1936474_1935722 or NZ_KI912532_1_2784610_2785392.
- H+-c0 + Malonyl-acyl-carrierprotein--c0 + Tetradecenoyl-ACP -> CO2-c0 + ACP-c0 + 3-oxo-cis-palm-9-eoyl-[acyl-carrier protein]-c0 in the cytosol. 3-oxoacyl-[acyl-carrier-protein] synthase (n-C16:1) (EC 2.3.1.179, 2.3.1.41), encoded by NZ_KI912532_1_2701574_2702806 or NZ_KI912532_1_937636_936392.
- H+-c0 + NADPH-c0 + 3-oxo-cis-palm-9-eoyl-[acyl-carrier protein]-c0 <-> NADP-c0 + (R)-3-hydroxy-cis-palm-9-eoyl-[acyl-carrier protein]-c0 in the cytosol. 3-oxoacyl-[acyl-carrier-protein] reductase (n-C16:1) (EC 1.1.1.100), encoded by NZ_KI912532_1_1567951_1567211 or NZ_KI912532_1_2700445_2701182.
- (R)-3-hydroxy-cis-palm-9-eoyl-[acyl-carrier protein]-c0 -> H2O-c0 + trans-3-cis-9-palmitoleoyl-[acyl-carrier protein]-c0 in the cytosol. 3-hydroxyacyl-[acyl-carrier-protein] dehydratase (n-C16:1) (EC 4.2.1.59, 4.2.1.58, 4.2.1.60, 4.2.1.61), encoded by NZ_KI912532_1_2838980_2838549.
- H+-c0 + NADH-c0 + trans-3-cis-9-palmitoleoyl-[acyl-carrier protein]-c0 <-> NAD-c0 + Hexadecenoyl-ACP in the cytosol. enoyl-[acyl-carrier-protein] reductase (NADH) (n-C16:1) (EC 1.3.1.9), encoded by NZ_KI912532_1_1936474_1935722 or NZ_KI912532_1_2784610_2785392.
- H+-c0 + Malonyl-acyl-carrierprotein--c0 + Hexadecenoyl-ACP -> CO2-c0 + ACP-c0 + 3-oxo-cis-vacc-11-enoyl-[acyl-carrier protein]-c0 in the cytosol. 3-oxoacyl-[acyl-carrier-protein] synthase (n-C18:1) (EC 2.3.1.179, 2.3.1.41), encoded by NZ_KI912532_1_2701574_2702806 or NZ_KI912532_1_937636_936392.
- H+-c0 + NADPH-c0 + 3-oxo-cis-vacc-11-enoyl-[acyl-carrier protein]-c0 <-> NADP-c0 + (R)-3-hydroxy-cis-vacc-11-enoyl-[acyl-carrier protein]-c0 in the cytosol. 3-oxoacyl-[acyl-carrier-protein] reductase (n-C18:1) (EC 1.1.1.100), encoded by NZ_KI912532_1_1567951_1567211 or NZ_KI912532_1_2700445_2701182.
- (R)-3-hydroxy-cis-vacc-11-enoyl-[acyl-carrier protein]-c0 -> H2O-c0 + trans-3-cis-11-vacceoyl-[acyl-carrier protein]-c0 in the cytosol. 3-hydroxyacyl-[acyl-carrier-protein] dehydratase (n-C18:1) (EC 4.2.1.59, 4.2.1.58, 4.2.1.60, 4.2.1.61), encoded by NZ_KI912532_1_2838980_2838549.
- H+-c0 + NADH-c0 + trans-3-cis-11-vacceoyl-[acyl-carrier protein]-c0 <-> NAD-c0 + Octadecenoyl-ACP in the cytosol. enoyl-[acyl-carrier-protein] reductase (NADH) (n-C18:1) (EC 1.3.1.9), encoded by NZ_KI912532_1_1936474_1935722 or NZ_KI912532_1_2784610_2785392.
- H+-c0 + NADPH-c0 + trans-3-cis-11-vacceoyl-[acyl-carrier protein]-c0 <-> NADP-c0 + Octadecenoyl-ACP in the cytosol. enoyl-[acyl-carrier-protein] reductase (NADPH) (n-C18:1) (EC 1.3.1.10, 1.3.1.104, 1.3.1.39), encoded by NZ_KI912532_1_2784610_2785392.
- H+-c0 + NADPH-c0 + 3-Oxooctadecanoyl-[acyl-carrier protein]-c0 <-> NADP-c0 + R-3-Hydroxyoctadecanoyl-acyl-carrierprotein--c0 in the cytosol. 3-oxoacyl-[acyl-carrier-protein] reductase (n-C18:0) (EC 1.1.1.100), encoded by NZ_KI912532_1_1567951_1567211 or NZ_KI912532_1_2700445_2701182.
- H+-c0 + NADPH-c0 + trans-3-cis-5-dodecenoyl-[acyl-carrier protein]-c0 <-> NADP-c0 + cis-dodec-5-enoyl-[acyl-carrier protein] in the cytosol. enoyl-[acyl-carrier-protein] reductase (NADPH) (n-C12:1) (EC 1.3.1.10, 1.3.1.104, 1.3.1.39), encoded by NZ_KI912532_1_2784610_2785392.
- H+-c0 + NADPH-c0 + trans-3-cis-7-myristoleoyl-[acyl-carrier protein]-c0 <-> NADP-c0 + Tetradecenoyl-ACP in the cytosol. enoyl-[acyl-carrier-protein] reductase (NADPH) (n-C14:1) (EC 1.3.1.10, 1.3.1.104, 1.3.1.39), encoded by NZ_KI912532_1_2784610_2785392.
- H+-c0 + NADPH-c0 + (2E)-Hexadecenoyl-[acp]-c0 <-> NADP-c0 + Palmitoyl-ACP in the cytosol. trans hexadecenoyl-[acp] reductase (NADPH, B-specific) (EC 1.3.1.10, 1.3.1.104, 1.3.1.39), encoded by NZ_KI912532_1_2784610_2785392.
- H+-c0 + Malonyl-acyl-carrierprotein--c0 + Palmitoyl-ACP -> CO2-c0 + ACP-c0 + 3-Oxooctadecanoyl-[acyl-carrier protein]-c0 in the cytosol. 3-oxoacyl-[acyl-carrier-protein] synthase (n-C18:0) (EC 2.3.1.179, 2.3.1.41), encoded by NZ_KI912532_1_2701574_2702806 or NZ_KI912532_1_937636_936392.
- H+-c0 + NADPH-c0 + trans-3-cis-9-palmitoleoyl-[acyl-carrier protein]-c0 <-> NADP-c0 + Hexadecenoyl-ACP in the cytosol. enoyl-[acyl-carrier-protein] reductase (NADPH) (n-C16:1) (EC 1.3.1.10, 1.3.1.104, 1.3.1.39), encoded by NZ_KI912532_1_2784610_2785392.
- H+-c0 + NADPH-c0 + (2E)-Decenoyl-[acp]-c0 -> NADP-c0 + Decanoyl-ACP in the cytosol. Decanoyl-[acyl-carrier protein]:malonyl-CoA C-acyltransferase(decarboxylating, oxoacyl- and enoyl-reducing and thioester-hydrolysing) (EC 2.3.1.85, 2.3.1.86), encoded by NZ_KI912532_1_2278586_2280244 or NZ_KI912532_1_2784610_2785392 or NZ_KI912532_1_3248902_3250452 or NZ_KI912532_1_615450_613840.
- H+-c0 + NADPH-c0 + (2E)-Hexenoyl-[acp]-c0 -> NADP-c0 + Hexanoyl-ACP in the cytosol. Hexanoyl-[acyl-carrier protein]:oxoacyl- and enoyl-reducing and thioester-hydrolysing) (EC 2.3.1.85, 2.3.1.86), encoded by NZ_KI912532_1_2278586_2280244 or NZ_KI912532_1_2784610_2785392 or NZ_KI912532_1_3248902_3250452 or NZ_KI912532_1_615450_613840.
- H+-c0 + NADH-c0 + (2E)-Octadecenoyl-[acp]-c0 -> NAD-c0 + Stearoyl-[acyl-carrier protein] in the cytosol. rxn07579 (EC 1.3.1.9), encoded by NZ_KI912532_1_1936474_1935722 or NZ_KI912532_1_2784610_2785392.
- H+-c0 + Malonyl-acyl-carrierprotein--c0 + cis-dec-3-enoyl-[acyl-carrier protein] -> CO2-c0 + ACP-c0 + 3-oxo-cis-dodec-5-enoyl-[acyl-carrier protein]-c0 in the cytosol. 3-oxoacyl-[acyl-carrier-protein] synthase (n-C12:1) (EC 2.3.1.179, 2.3.1.41), encoded by NZ_KI912532_1_2701574_2702806 or NZ_KI912532_1_937636_936392.
- H+-c0 + NADH-c0 + (2E)-Hexadecenoyl-[acp]-c0 -> NAD-c0 + Palmitoyl-ACP in the cytosol. trans hexadecenoyl-[acp] reductase (EC 1.3.1.9), encoded by NZ_KI912532_1_1936474_1935722 or NZ_KI912532_1_2784610_2785392. Closed in the default model.
- H+-c0 + Malonyl-acyl-carrierprotein--c0 -> CO2-c0 + Acetyl-ACP-c0 in the cytosol. MALONYL-ACPDECARBOX-RXN (EC 2.3.1.179, 2.3.1.41), encoded by NZ_KI912532_1_2701574_2702806 or NZ_KI912532_1_937636_936392.
- (R)-3-Hydroxyoctanoyl-[acyl-carrier protein]-c0 -> H2O-c0 + (2E)-Octenoyl-[acp]-c0 in the cytosol. (3R)-3-Hydroxybutanoyl-[acyl-carrier-protein] hydro-lyase (EC 2.3.1.86), encoded by NZ_KI912532_1_2278586_2280244 or NZ_KI912532_1_2838980_2838549 or NZ_KI912532_1_3248902_3250452 or NZ_KI912532_1_615450_613840.